Sporosarcina_sp_MAG_02_testmultiplegenomes (TheMEMOLab/SalmonMicrobialGenomeAtlas_SMGA): Cysteine and methionine metabolism
Organism: an organism or community that the file does not name
23 reactions and 28 genes.
The model file names no subsystems; reactions are grouped by the subsystem or pathway that their identifiers have in BiGG, VMH, KEGG or MetaCyc, so a group may be only a fragment of its pathway.

reaction | equation | compartment | EC | gene rule | PMID
R_rxn00141: S Adenosyl L homocysteine hydrolase | H2O + S-Adenosyl-L-homocysteine => Adenosine + L-Homocysteine | cytosol | 3.3.1.1 | unknown gene | -
R_rxn00693: 5 Methyltetrahydrofolate L homocysteine S methyltransferase | L-Homocysteine + 5-Methyltetrahydrofolate <=> L-Methionine + 5,6,7,8-Tetrahydrofolate | cytosol | 2.1.1.13 | Sporosarcina_sp._MAG_02__testmultiplegenomes.RAST.CDS.625 | -
R_rxn00126: ATP L methionine S adenosyltransferase | ATP + H2O + L-Methionine => H+ + Phosphate + Diphosphate + S-Adenosyl-L-methionine | cytosol | 2.5.1.6 | Sporosarcina_sp._MAG_02__testmultiplegenomes.RAST.CDS.344 or Sporosarcina_sp._MAG_02__testmultiplegenomes.RAST.CDS.304 | -
R_rxn00127: S adenosyl L methionine carboxy lyase 5 deoxy 5 adenosyl3 aminopropylmethylsulfonium forming | H+ + S-Adenosyl-L-methionine => CO2 + S-Adenosylmethioninamine | cytosol | 4.1.1.50 | Sporosarcina_sp._MAG_02__testmultiplegenomes.RAST.CDS.1728 | -
R_rxn01406: S adenosylmethioninamine putrescine 3 aminopropyltransferase | S-Adenosylmethioninamine + Putrescine => H+ + 5-Methylthioadenosine + Spermidine | cytosol | 2.5.1.16 | Sporosarcina_sp._MAG_02__testmultiplegenomes.RAST.CDS.1730 | -
R_rxn01021: Methylthioadenosine methylthioribohydrolase | H2O + 5-Methylthioadenosine <=> Adenine + 5-Methylthio-D-ribose | cytosol | 3.2.2.16, 3.2.2.9 | (Sporosarcina_sp._MAG_02__testmultiplegenomes.RAST.CDS.880 or Sporosarcina_sp._MAG_02__testmultiplegenomes.RAST.CDS.2646) and (Sporosarcina_sp._MAG_02__testmultiplegenomes.RAST.CDS.880 or Sporosarcina_sp._MAG_02__testmultiplegenomes.RAST.CDS.2646) | -
R_rxn02894: ATP S5 methyl 5 thio D ribose 1 phosphotransferase | ATP + 5-Methylthio-D-ribose => H+ + ADP + 5-Methylthio-5-deoxy-D-ribose 1-phosphate | cytosol | 2.7.1.100 | Sporosarcina_sp._MAG_02__testmultiplegenomes.RAST.CDS.2157 | -
R_rxn03057: 5 Methylthio 5 deoxy D ribose 1 phosphate ketol isomerase | 5-Methylthio-5-deoxy-D-ribose 1-phosphate <=> 5-Methylthio-5-deoxy-D-ribulose 1-phosphate | cytosol | 5.3.1.23 | Sporosarcina_sp._MAG_02__testmultiplegenomes.RAST.CDS.1975 | -
R_rxn00143: S Adenosyl L homocysteine homocysteinylribohydrolase | H2O + S-Adenosyl-L-homocysteine <=> Adenine + S-Ribosyl-L-homocysteine | cytosol | 3.2.2.9 | Sporosarcina_sp._MAG_02__testmultiplegenomes.RAST.CDS.880 or Sporosarcina_sp._MAG_02__testmultiplegenomes.RAST.CDS.2646 | -
R_rxn00456: L methionine methanethiol lyase deaminating2 oxobutanoate forming | H2O + L-Methionine <=> Ammonium + 2-Oxobutanoate + Methanethiol | cytosol | 4.4.1.11 | Sporosarcina_sp._MAG_02__testmultiplegenomes.RAST.CDS.1049 | -
R_rxn03052: 5 Methyltetrahydropteroyltri L glutamate L homocysteine S methyltransferase | L-Homocysteine + 5mthglu <=> L-Methionine + thglu | cytosol | 2.1.1.14 | Sporosarcina_sp._MAG_02__testmultiplegenomes.RAST.CDS.616 | -
R_rxn06077: L methionine oxidized thioredoxin S oxidoreductase | H2O + L-Methionine + Oxidized thioredoxin <=> Reduced thioredoxin + L-Methionine Sulfoxide | cytosol | 1.8.4.13, 1.8.4.14 | (Sporosarcina_sp._MAG_02__testmultiplegenomes.RAST.CDS.1902 or Sporosarcina_sp._MAG_02__testmultiplegenomes.RAST.CDS.2063) or Sporosarcina_sp._MAG_02__testmultiplegenomes.RAST.CDS.389 or Sporosarcina_sp._MAG_02__testmultiplegenomes.RAST.CDS.301 | -
R_rxn06078: O acetyl L homoserine acetate lyase L homocysteine forming | O Acetyl L homoserine + Thiosulfate + Reduced thioredoxin => H+ + L-Homocysteine + Acetate + Sulfite + Oxidized thioredoxin | cytosol | - | Sporosarcina_sp._MAG_02__testmultiplegenomes.RAST.CDS.2130 or Sporosarcina_sp._MAG_02__testmultiplegenomes.RAST.CDS.900 or Sporosarcina_sp._MAG_02__testmultiplegenomes.RAST.CDS.2706 | -
R_rxn02302: O Acetyl L homoserine succinate lyase adding cysteine | L-Cysteine + O Acetyl L homoserine <=> H+ + Acetate + L-Cystathionine | cytosol | 2.5.1.48 | Sporosarcina_sp._MAG_02__testmultiplegenomes.RAST.CDS.2268 | -
R_rxn28338: RXN 721d | L-Cysteine + O Acetyl L homoserine <=> H+ + Acetate + L-Cystathionine | cytosol | - | Sporosarcina_sp._MAG_02__testmultiplegenomes.RAST.CDS.2268 | -
R_rxn15395: O Succinyl L homoserine succinate lyase adding cysteine | L-Cysteine + O-Succinyl-L-homoserine <=> H+ + Succinate + L-Cystathionine | cytosol | 2.5.1.48, 4.2.99.9 | Sporosarcina_sp._MAG_02__testmultiplegenomes.RAST.CDS.2268 or (Sporosarcina_sp._MAG_02__testmultiplegenomes.RAST.CDS.900 or Sporosarcina_sp._MAG_02__testmultiplegenomes.RAST.CDS.2130 or Sporosarcina_sp._MAG_02__testmultiplegenomes.RAST.CDS.2706) | -
R_rxn00423: acetyl CoA L serine O acetyltransferase | Acetyl-CoA + L-Serine => CoA + O-Acetyl-L-serine | cytosol | 2.3.1.30 | Sporosarcina_sp._MAG_02__testmultiplegenomes.RAST.CDS.661 | -
R_rxn00649: O3 acetyl L serine hydrogen sulfide 2 amino 2 carboxyethyltransferase | O-Acetyl-L-serine + Hydrogen sulfide => Acetate + L-Cysteine | cytosol | 2.5.1.47, 2.5.1.65 | Sporosarcina_sp._MAG_02__testmultiplegenomes.RAST.CDS.1508 or Sporosarcina_sp._MAG_02__testmultiplegenomes.RAST.CDS.3063 | -
R_rxn00647: L Cysteine 2 oxoglutarate aminotransferase | 2-Oxoglutarate + L-Cysteine <=> L-Glutamate + Mercaptopyruvate | cytosol | 2.6.1.1, 2.6.1.3 | Sporosarcina_sp._MAG_02__testmultiplegenomes.RAST.CDS.1846 or Sporosarcina_sp._MAG_02__testmultiplegenomes.RAST.CDS.211 or Sporosarcina_sp._MAG_02__testmultiplegenomes.RAST.CDS.1485 or Sporosarcina_sp._MAG_02__testmultiplegenomes.RAST.CDS.1786 | -
R_rxn00952: O acetyl L homoserine hydrogen sulfide S 3 amino 3 carboxypropyltransferase | Hydrogen sulfide + O Acetyl L homoserine => L-Homocysteine + Acetate | cytosol | 2.5.1.49, 4.2.99.10 | Sporosarcina_sp._MAG_02__testmultiplegenomes.RAST.CDS.2706 or Sporosarcina_sp._MAG_02__testmultiplegenomes.RAST.CDS.900 or Sporosarcina_sp._MAG_02__testmultiplegenomes.RAST.CDS.2130 | -
R_rxn01304: Succinyl CoA L homoserine O succinyltransferase | Succinyl-CoA + L-Homoserine => CoA + O-Succinyl-L-homoserine | cytosol | 2.3.1.46 | Sporosarcina_sp._MAG_02__testmultiplegenomes.RAST.CDS.1267 or Sporosarcina_sp._MAG_02__testmultiplegenomes.RAST.CDS.581 | -
R_rxn00740: O Succinyl L homoserine succinate lyase deaminating 2 oxobutanoate forming | H2O + O-Succinyl-L-homoserine => H+ + Ammonium + Succinate + 2-Oxobutanoate | cytosol | 2.5.1.48, 4.3.1.- | Sporosarcina_sp._MAG_02__testmultiplegenomes.RAST.CDS.2268 | -
R_rxn05957: O4 succinyl L homoserine hydrogen sulfide S 3 amino 3 carboxypropyltransferase | Hydrogen sulfide + O-Succinyl-L-homoserine => L-Homocysteine + Succinate | cytosol | 2.5.1.-, 2.5.1.48 | Sporosarcina_sp._MAG_02__testmultiplegenomes.RAST.CDS.2268 or (Sporosarcina_sp._MAG_02__testmultiplegenomes.RAST.CDS.900 or Sporosarcina_sp._MAG_02__testmultiplegenomes.RAST.CDS.2130 or Sporosarcina_sp._MAG_02__testmultiplegenomes.RAST.CDS.2706) | -

Genes: Sporosarcina_sp._MAG_02__testmultiplegenomes.RAST.CDS.344, Sporosarcina_sp._MAG_02__testmultiplegenomes.RAST.CDS.304, Sporosarcina_sp._MAG_02__testmultiplegenomes.RAST.CDS.1728, Sporosarcina_sp._MAG_02__testmultiplegenomes.RAST.CDS.880, Sporosarcina_sp._MAG_02__testmultiplegenomes.RAST.CDS.2646, Sporosarcina_sp._MAG_02__testmultiplegenomes.RAST.CDS.661, Sporosarcina_sp._MAG_02__testmultiplegenomes.RAST.CDS.1049, Sporosarcina_sp._MAG_02__testmultiplegenomes.RAST.CDS.1846, Sporosarcina_sp._MAG_02__testmultiplegenomes.RAST.CDS.211, Sporosarcina_sp._MAG_02__testmultiplegenomes.RAST.CDS.1485, Sporosarcina_sp._MAG_02__testmultiplegenomes.RAST.CDS.1786, Sporosarcina_sp._MAG_02__testmultiplegenomes.RAST.CDS.1508, Sporosarcina_sp._MAG_02__testmultiplegenomes.RAST.CDS.3063, Sporosarcina_sp._MAG_02__testmultiplegenomes.RAST.CDS.625, Sporosarcina_sp._MAG_02__testmultiplegenomes.RAST.CDS.2268, Sporosarcina_sp._MAG_02__testmultiplegenomes.RAST.CDS.2706, Sporosarcina_sp._MAG_02__testmultiplegenomes.RAST.CDS.900, Sporosarcina_sp._MAG_02__testmultiplegenomes.RAST.CDS.2130, Sporosarcina_sp._MAG_02__testmultiplegenomes.RAST.CDS.1267, Sporosarcina_sp._MAG_02__testmultiplegenomes.RAST.CDS.581, Sporosarcina_sp._MAG_02__testmultiplegenomes.RAST.CDS.1730, Sporosarcina_sp._MAG_02__testmultiplegenomes.RAST.CDS.2157, Sporosarcina_sp._MAG_02__testmultiplegenomes.RAST.CDS.616, Sporosarcina_sp._MAG_02__testmultiplegenomes.RAST.CDS.1975, Sporosarcina_sp._MAG_02__testmultiplegenomes.RAST.CDS.1902, Sporosarcina_sp._MAG_02__testmultiplegenomes.RAST.CDS.2063, Sporosarcina_sp._MAG_02__testmultiplegenomes.RAST.CDS.389, Sporosarcina_sp._MAG_02__testmultiplegenomes.RAST.CDS.301